Pathway: Biosynthesis of secondary metabolites - Qipengyuania spongiae (part 2 of 3)
KEGG pathway qsp01110
Organism: Qipengyuania spongiae (Prokaryotes > Bacteria > Alphaproteobacteria > Qipengyuania)
The steps and any description are KEGG's general ones. This genome's genes are matched to them by orthology.

Heme biosynthesis, plants and bacteria, glutamate => heme (module M00121, partly present):
Step 5: Porphobilinogen <=> Hydroxymethylbilane. 4 Porphobilinogen + H2O <=> Hydroxymethylbilane + 4 Ammonia (R00084, EC 2.5.1.61). Catalysed by hydroxymethylbilane synthase: hemC (L1F33_06905).
Step 6: Hydroxymethylbilane <=> Uroporphyrinogen III. Hydroxymethylbilane <=> Uroporphyrinogen III + H2O (R03165, EC 4.2.1.75). Catalysed by uroporphyrinogen-III synthase: L1F33_06910.
Step 7: Uroporphyrinogen III <=> Coproporphyrinogen III. Uroporphyrinogen III <=> Coproporphyrinogen III + 4 CO2 (R03197, EC 4.1.1.37). Catalysed by uroporphyrinogen decarboxylase: hemE (L1F33_03245).
Step 8: Coproporphyrinogen III <=> Protoporphyrinogen IX. Coproporphyrinogen III + Oxygen <=> Protoporphyrinogen IX + 2 CO2 + 2 H2O (R03220, EC 1.3.3.3). Catalysed by coproporphyrinogen III oxidase: hemF (L1F33_06725).
Step 9: Protoporphyrinogen IX => Protoporphyrin. Protoporphyrinogen IX + 3 Acceptor <=> Protoporphyrin + 3 Reduced acceptor (R12605, EC 1.3.99.-). Catalysed by protoporphyrinogen IX oxidase: L1F33_00810, L1F33_03240.
Step 10: Protoporphyrin <=> Heme. Protoporphyrin + Fe2+ <=> Heme + 2 H+ (R00310, EC 4.98.1.1). Catalysed by protoporphyrin/coproporphyrin ferrochelatase: hemH (L1F33_01180).

Ubiquinone biosynthesis, prokaryotes, chorismate (+ polyprenyl-PP) => ubiquinol (module M00117, partly present):
Step 1: Chorismate <=> 4-Hydroxybenzoate. Reaction R01302. No gene is listed for this step.
Step 2: 4-Hydroxybenzoate + all-trans-Polyprenyl diphosphate <=> 4-Hydroxy-3-polyprenylbenzoate. all-trans-Polyprenyl diphosphate + 4-Hydroxybenzoate <=> 4-Hydroxy-3-polyprenylbenzoate + Diphosphate (R05000, EC 2.5.1.39). Catalysed by 4-hydroxybenzoate polyprenyltransferase: ubiA (L1F33_09525).
Step 3: 4-Hydroxy-3-polyprenylbenzoate <=> 2-Polyprenylphenol. Reaction R04985. No gene is listed for this step.
Step 4: 2-Polyprenylphenol <=> 2-Polyprenyl-6-hydroxyphenol. Reaction R08768. No gene is listed for this step.
Step 5: 2-Polyprenyl-6-hydroxyphenol <=> 2-Polyprenyl-6-methoxyphenol. 2-Polyprenyl-6-hydroxyphenol + S-Adenosyl-L-methionine <=> 2-Polyprenyl-6-methoxyphenol + S-Adenosyl-L-homocysteine (R08769, EC 2.1.1.222). Catalysed by 2-polyprenyl-6-hydroxyphenyl methylase / 3-demethylubiquinone-9 3-methyltransferase: ubiG (L1F33_01660).
Step 6: 2-Polyprenyl-6-methoxyphenol <=> 2-Methoxy-6-all-trans-polyprenyl-1,4-benzoquinol. 2-Polyprenyl-6-methoxyphenol + Oxygen <=> 2-Methoxy-6-all-trans-polyprenyl-1,4-benzoquinol + H2O (R12658, EC 1.14.13.-). Catalysed by 2-octaprenyl-6-methoxyphenol hydroxylase: L1F33_06920.
Step 7: 2-Methoxy-6-all-trans-polyprenyl-1,4-benzoquinol <=> 5-Methoxy-2-methyl-3-(all-trans-polyprenyl)benzene-1,4-diol. S-Adenosyl-L-methionine + 2-Methoxy-6-all-trans-polyprenyl-1,4-benzoquinol <=> S-Adenosyl-L-homocysteine + 5-Methoxy-2-methyl-3-(all-trans-polyprenyl)benzene-1,4-diol (R09737, EC 2.1.1.201). Catalysed by demethylmenaquinone methyltransferase / 2-methoxy-6-polyprenyl-1,4-benzoquinol methylase: L1F33_14345.
Step 8: 5-Methoxy-2-methyl-3-(all-trans-polyprenyl)benzene-1,4-diol <=> 3-Demethylubiquinol. 5-Methoxy-2-methyl-3-(all-trans-polyprenyl)benzene-1,4-diol + Reduced acceptor + Oxygen <=> 3-Demethylubiquinol + Acceptor + H2O (R12067, EC 1.14.99.60). Catalysed by 3-demethoxyubiquinol 3-hydroxylase: L1F33_03535.
Step 9: 3-Demethylubiquinol <=> Ubiquinol. S-Adenosyl-L-methionine + 3-Demethylubiquinol <=> S-Adenosyl-L-homocysteine + Ubiquinol (R12657, EC 2.1.1.64). Catalysed by 2-polyprenyl-6-hydroxyphenyl methylase / 3-demethylubiquinone-9 3-methyltransferase: ubiG.

Siroheme biosynthesis, glutamyl-tRNA => siroheme (module M00846, partly present):
Step 1: L-Glutamyl-tRNA(Glu) <=> (S)-4-Amino-5-oxopentanoate. Reaction R04109. No gene is listed for this step.
Step 2: (S)-4-Amino-5-oxopentanoate <=> 5-Aminolevulinate. Reaction R02272. No gene is listed for this step.
Step 3: 5-Aminolevulinate <=> Porphobilinogen. Reaction R00036 (hemB), as in step 4 of module M00121.
Step 4: Porphobilinogen <=> Hydroxymethylbilane. Reaction R00084 (hemC), as in step 5 of module M00121.
Step 5: Hydroxymethylbilane <=> Uroporphyrinogen III. Reaction R03165 (L1F33_06910), as in step 6 of module M00121.
Step 6: Uroporphyrinogen III <=> Precorrin 2. 2 S-Adenosyl-L-methionine + Uroporphyrinogen III <=> 2 S-Adenosyl-L-homocysteine + Precorrin 2 (R03194, EC 2.1.1.107). Catalysed by uroporphyrin-III C-methyltransferase / precorrin-2 dehydrogenase / sirohydrochlorin ferrochelatase: cysG (L1F33_04885).
Step 7: Precorrin 2 <=> Sirohydrochlorin. Precorrin 2 + NAD+ <=> Sirohydrochlorin + NADH + H+ (R03947, EC 1.3.1.76). Catalysed by uroporphyrin-III C-methyltransferase / precorrin-2 dehydrogenase / sirohydrochlorin ferrochelatase: cysG.
Step 8: Sirohydrochlorin <=> Siroheme. Siroheme + 2 H+ <=> Fe2+ + Sirohydrochlorin (R02864, EC 4.99.1.4). Catalysed by uroporphyrin-III C-methyltransferase / precorrin-2 dehydrogenase / sirohydrochlorin ferrochelatase: cysG.

Ornithine-ammonia cycle (module M00978, partly present):
Step 1: Ammonia <=> L-Glutamine. ATP + L-Glutamate + Ammonia <=> ADP + Orthophosphate + L-Glutamine (R00253, EC 6.3.1.2). Catalysed by glutamine synthetase: glnA (L1F33_05825).
Step 2: L-Glutamine <=> Carbamoyl phosphate. 2 ATP + L-Glutamine + HCO3- + H2O <=> 2 ADP + Orthophosphate + L-Glutamate + Carbamoyl phosphate (R00575, EC 6.3.5.5). Catalysed by carbamoyl-phosphate synthase large subunit: carB (L1F33_11120); carbamoyl-phosphate synthase small subunit: carA (L1F33_11110).
Step 3: Carbamoyl phosphate <=> L-Citrulline. Carbamoyl phosphate + L-Ornithine <=> Orthophosphate + L-Citrulline (R01398, EC 2.1.3.3). Catalysed by ornithine carbamoyltransferase: argF (L1F33_03990).
Step 4: L-Citrulline <=> N-(L-Arginino)succinate. ATP + L-Citrulline + L-Aspartate <=> AMP + Diphosphate + N-(L-Arginino)succinate (R01954, EC 6.3.4.5). Catalysed by argininosuccinate synthase: L1F33_10155.
Step 5: N-(L-Arginino)succinate <=> L-Arginine. N-(L-Arginino)succinate <=> Fumarate + L-Arginine (R01086, EC 4.3.2.1). Catalysed by argininosuccinate lyase: argH (L1F33_06135).
Step 6: L-Arginine <=> CO2 + Ammonia. Reaction R13308. No gene is listed for this step.

Pantothenate biosynthesis, valine/L-aspartate => pantothenate (module M00119, partly present):
Step 1: L-Valine <=> 3-Methyl-2-oxobutanoic acid. Reaction R01214 (L1F33_13110), as in step 5 of module M00019.
Step 2: 3-Methyl-2-oxobutanoic acid <=> 2-Dehydropantoate. 5,10-Methylenetetrahydrofolate + 3-Methyl-2-oxobutanoic acid + H2O <=> Tetrahydrofolate + 2-Dehydropantoate (R01226, EC 2.1.2.11). Catalysed by 3-methyl-2-oxobutanoate hydroxymethyltransferase: panB (L1F33_10840).
Step 3: 2-Dehydropantoate <=> (R)-Pantoate. Reaction R02472. No gene is listed for this step.
Step 4: New starting compound: L-Aspartate <=> beta-Alanine. Reaction R00489. No gene is listed for this step.
Step 5: (R)-Pantoate + beta-Alanine <=> Pantothenate. ATP + (R)-Pantoate + beta-Alanine <=> AMP + Diphosphate + Pantothenate (R02473, EC 6.3.2.1). Catalysed by pantoate--beta-alanine ligase: panC (L1F33_03795).

C10-C20 isoprenoid biosynthesis, bacteria (module M00364, partly present):
Step 1: Dimethylallyl diphosphate + Isopentenyl diphosphate <=> Geranyl diphosphate. Dimethylallyl diphosphate + Isopentenyl diphosphate <=> Diphosphate + Geranyl diphosphate (R01658, EC 2.5.1.1). Catalysed by farnesyl diphosphate synthase: L1F33_11000.
Step 2: Geranyl diphosphate + Isopentenyl diphosphate <=> trans,trans-Farnesyl diphosphate. Geranyl diphosphate + Isopentenyl diphosphate <=> Diphosphate + trans,trans-Farnesyl diphosphate (R02003, EC 2.5.1.10). Catalysed by farnesyl diphosphate synthase: L1F33_11000.
Step 3: trans,trans-Farnesyl diphosphate + Isopentenyl diphosphate <=> Geranylgeranyl diphosphate. Reaction R02061. No gene is listed for this step.

Lutein biosynthesis, plants, lycopene => lutein (module M01040, partly present):
Step 1: Lycopene <=> delta-Carotene. Reaction R06963. No gene is listed for this step.
Step 2: delta-Carotene <=> alpha-Carotene (R06962, EC 5.5.1.19). Catalysed by lycopene beta-cyclase: crtY.
Step 3: alpha-Carotene <=> Zeinoxanthin. alpha-Carotene + 2 Reduced ferredoxin + H+ + Oxygen <=> Zeinoxanthin + 2 Oxidized ferredoxin + H2O (R07530, EC 1.14.15.24). Catalysed by beta-carotene 3-hydroxylase: L1F33_13505.
Step 4: Zeinoxanthin <=> Lutein. Reaction R07531. No gene is listed for this step.

Further reactions:
  3-Oxo-OPC8-CoA <=> OPC6-CoA. OPC6-CoA + Acetyl-CoA <=> CoA + 3-Oxo-OPC8-CoA (R07891, EC 2.3.1.16). Catalysed by acetyl-CoA acyltransferase: L1F33_02215, L1F33_05640.
  3-Oxo-OPC6-CoA <=> OPC4-CoA. OPC4-CoA + Acetyl-CoA <=> CoA + 3-Oxo-OPC6-CoA (R07895, EC 2.3.1.16). Catalysed by acetyl-CoA acyltransferase: L1F33_02215, L1F33_05640.
  3-Oxo-OPC4-CoA <=> (+)-7-Isojasmonic acid CoA. (+)-7-Isojasmonic acid CoA + Acetyl-CoA <=> CoA + 3-Oxo-OPC4-CoA (R07899, EC 2.3.1.16). Catalysed by acetyl-CoA acyltransferase: L1F33_02215, L1F33_05640.
  Acetyl-CoA <=> Acetoacetyl-CoA. 2 Acetyl-CoA <=> CoA + Acetoacetyl-CoA (R00238, EC 2.3.1.16, 2.3.1.9). Catalysed by acetyl-CoA C-acetyltransferase: L1F33_00230, L1F33_00260, L1F33_02215, L1F33_05640, L1F33_06835, L1F33_12080, L1F33_13195.
  2-Phosphoglycolate <=> Glycolate. 2-Phosphoglycolate + H2O <=> Glycolate + Orthophosphate (R01334, EC 3.1.3.18). Catalysed by phosphoglycolate phosphatase: L1F33_05535, L1F33_07215.
  Hydrogen peroxide <=> Oxygen. 2 Hydrogen peroxide <=> Oxygen + 2 H2O (R00009, EC 1.11.1.6). Catalysed by catalase: L1F33_01460, L1F33_14265.
  Glycine <=> L-Serine. 5,10-Methylenetetrahydrofolate + Glycine + H2O <=> Tetrahydrofolate + L-Serine (R00945, EC 2.1.2.1). Catalysed by glycine hydroxymethyltransferase: L1F33_11075.
  Hydroxypyruvate <=> D-Glycerate. D-Glycerate + NAD+ <=> Hydroxypyruvate + NADH + H+ (R01388, EC 1.1.1.26). Catalysed by glyoxylate reductase: L1F33_12095.
  Glycine <=> Ammonia. Glycine + Tetrahydrofolate + NAD+ <=> 5,10-Methylenetetrahydrofolate + Ammonia + CO2 + NADH + H+ (R01221, EC 1.4.1.27). Catalysed by glycine cleavage system P protein (glycine dehydrogenase) subunit 1: gcvPA (L1F33_13950); glycine cleavage system P protein (glycine dehydrogenase) subunit 2: gcvPB (L1F33_13945); dihydrolipoyl dehydrogenase: lpdA (L1F33_10050), lpdA (L1F33_11570); glycine cleavage system T protein (aminomethyltransferase): gcvT (L1F33_13960); glycine cleavage system H protein: gcvH (L1F33_13955).
  Demethylmenaquinol <=> Menaquinol. Demethylmenaquinol + S-Adenosyl-L-methionine <=> Menaquinol + S-Adenosyl-L-homocysteine (R09736, EC 2.1.1.163). Catalysed by demethylmenaquinone methyltransferase / 2-methoxy-6-polyprenyl-1,4-benzoquinol methylase: L1F33_14345.
  D-Fructose 6-phosphate <=> D-Mannose 6-phosphate. D-Mannose 6-phosphate <=> D-Fructose 6-phosphate (R00772, EC 5.3.1.8). Catalysed by mannose-6-phosphate isomerase: L1F33_05305; mannose-1-phosphate guanylyltransferase / mannose-6-phosphate isomerase: L1F33_05300.
  D-Mannose 6-phosphate <=> D-Mannose 1-phosphate (R01818, EC 5.4.2.8). Catalysed by phosphomannomutase: L1F33_03810.
  D-Mannose 1-phosphate <=> GDP-mannose. GTP + D-Mannose 1-phosphate <=> Diphosphate + GDP-mannose (R00885, EC 2.7.7.13). Catalysed by mannose-1-phosphate guanylyltransferase / mannose-6-phosphate isomerase: L1F33_05300.
  Glycine <=> 5-Aminolevulinate. Succinyl-CoA + Glycine <=> 5-Aminolevulinate + CoA + CO2 (R00830, EC 2.3.1.37). Catalysed by 5-aminolevulinate synthase: hemA (L1F33_07635).
  Anthraniloyl-CoA <=> 2-Methylquinolin-4-ol. Anthraniloyl-CoA + 2 Malonyl-CoA <=> 2-Methylquinolin-4-ol + 3 CO2 + 3 CoA (R12049, EC 2.3.1.-). Catalysed by acyl carrier protein: L1F33_04060, L1F33_10020, L1F33_12240.
  Indoleglycerol phosphate <=> Indole. Indoleglycerol phosphate <=> Indole + D-Glyceraldehyde 3-phosphate (R02340, EC 4.2.1.20). Catalysed by tryptophan synthase alpha chain: trpA; tryptophan synthase beta chain: trpB.
  L-Methionine <=> S-Adenosyl-L-methionine. Orthophosphate + Diphosphate + S-Adenosyl-L-methionine <=> ATP + L-Methionine + H2O (R00177, EC 2.5.1.6). Catalysed by S-adenosylmethionine synthetase: metK (L1F33_01865).
  Canthaxanthin <=> Phoenicoxanthin. Canthaxanthin + 2 Reduced ferredoxin + H+ + Oxygen <=> Phoenicoxanthin + 2 Oxidized ferredoxin + H2O (R07568, EC 1.14.15.24). Catalysed by beta-carotene 3-hydroxylase: L1F33_13505.
  Phoenicoxanthin <=> Astaxanthin. Phoenicoxanthin + 2 Reduced ferredoxin + H+ + Oxygen <=> Astaxanthin + 2 Oxidized ferredoxin + H2O (R07572, EC 1.14.15.24). Catalysed by beta-carotene 3-hydroxylase: L1F33_13505.
  Prephenate <=> L-Arogenate. Oxaloacetate + L-Arogenate <=> L-Aspartate + Prephenate (R01731, EC 2.6.1.57). Catalysed by aromatic-amino-acid transaminase: L1F33_00485.
  L-Arogenate <=> L-Phenylalanine. L-Arogenate <=> L-Phenylalanine + H2O + CO2 (R00691, EC 4.2.1.51). Catalysed by prephenate dehydratase: L1F33_14155.
  L-Glutamate + L-Cysteine => gamma-L-Glutamyl-L-cysteine. ATP + L-Glutamate + L-Cysteine <=> ADP + Orthophosphate + gamma-L-Glutamyl-L-cysteine (R00894, EC 6.3.2.2). Catalysed by glutamate---cysteine ligase: L1F33_09515.
  L-Histidine => Hercynine. L-Histidine + 3 S-Adenosyl-L-methionine + H+ <=> Hercynine + 3 S-Adenosyl-L-homocysteine (R01169, EC 2.1.1.44). Catalysed by L-histidine Nalpha-methyltransferase: egtD (L1F33_07550).
  trans,trans-Farnesyl diphosphate <=> di-trans,poly-cis-Undecaprenyl diphosphate. trans,trans-Farnesyl diphosphate + 8 Isopentenyl diphosphate <=> di-trans,poly-cis-Undecaprenyl diphosphate + 8 Diphosphate (R06447, EC 2.5.1.31). Catalysed by undecaprenyl diphosphate synthase: uppS (L1F33_09840).
  trans,trans-Farnesyl diphosphate <=> all-trans-Octaprenyl diphosphate. trans,trans-Farnesyl diphosphate + 5 Isopentenyl diphosphate <=> all-trans-Octaprenyl diphosphate + 5 Diphosphate (R09248, EC 2.5.1.90). Catalysed by octaprenyl-diphosphate synthase: L1F33_09740.
  Acyl-carrier protein + Malonyl-CoA <=> Malonyl-[acyl-carrier protein]. Malonyl-CoA + Acyl-carrier protein <=> CoA + Malonyl-[acyl-carrier protein] (R01626, EC 2.3.1.39). Catalysed by [acyl-carrier-protein] S-malonyltransferase: fabD (L1F33_10610).
  Acetyl-CoA <=> Malonyl-CoA. ATP + Acetyl-CoA + HCO3- <=> ADP + Orthophosphate + Malonyl-CoA (R00742, EC 6.4.1.2). Catalysed by acetyl-CoA carboxylase, biotin carboxylase subunit: accC (L1F33_09640); acetyl-CoA carboxylase carboxyl transferase subunit alpha: L1F33_13020; acetyl-CoA carboxylase carboxyl transferase subunit beta: accD (L1F33_10360); acetyl-CoA carboxylase biotin carboxyl carrier protein: accB (L1F33_09645).
  Acetaldehyde <=> Acetate. Acetaldehyde + NAD+ + H2O <=> Acetate + NADH + H+ (R00710, EC 1.2.1.3). Catalysed by aldehyde dehydrogenase (NAD+): L1F33_00200.
  Acetate <=> Acetyl-CoA. ATP + Acetate + CoA <=> AMP + Diphosphate + Acetyl-CoA (R00235, EC 6.2.1.1). Catalysed by acetyl-CoA synthetase: acs (L1F33_00210).
  Propanoyl-CoA + Acetyl-CoA <=> 2-Methylacetoacetyl-CoA. Propanoyl-CoA + Acetyl-CoA <=> CoA + 2-Methylacetoacetyl-CoA (R00927, EC 2.3.1.16). Catalysed by acetyl-CoA acyltransferase: L1F33_02215, L1F33_05640.
  Malonyl-CoA <=> Dodecanoyl-[acyl-carrier protein]. Malonyl-CoA + Acetyl-CoA <=> Dodecanoyl-[acyl-carrier protein] (R11671). Catalysed by 3-oxoacyl-[acyl-carrier protein] reductase: fabG (L1F33_10615), L1F33_10695; enoyl-[acyl-carrier protein] reductase I: fabI (L1F33_03555); [acyl-carrier-protein] S-malonyltransferase: fabD.
  Oxaloacetate <=> Phosphoenolpyruvate. ATP + Oxaloacetate <=> ADP + Phosphoenolpyruvate + CO2 (R00341, EC 4.1.1.49). Catalysed by phosphoenolpyruvate carboxykinase (ATP): L1F33_06225.
  Pyruvate <=> Phosphoenolpyruvate. ATP + Pyruvate <=> ADP + Phosphoenolpyruvate (R00200, EC 2.7.1.40). Catalysed by pyruvate kinase: pyk (L1F33_01710).
  Pyruvate <=> Acetyl-CoA. Pyruvate + CoA + NAD+ <=> Acetyl-CoA + CO2 + NADH + H+ (R00209, EC 1.2.1.104). Catalysed by pyruvate dehydrogenase E1 component subunit alpha: pdhA (L1F33_11745); pyruvate dehydrogenase E1 component subunit beta: L1F33_11740; dihydrolipoyl dehydrogenase: lpdA; pyruvate dehydrogenase E2 component (dihydrolipoyllysine-residue acetyltransferase): L1F33_11555.
  Pyruvate <=> Acetyl-CoA. 2 Reduced ferredoxin + Acetyl-CoA + CO2 + 2 H+ <=> 2 Oxidized ferredoxin + Pyruvate + CoA (R01196, EC 1.2.7.11). Catalysed by 2-oxoglutarate/2-oxoacid ferredoxin oxidoreductase subunit alpha: L1F33_10775; 2-oxoglutarate/2-oxoacid ferredoxin oxidoreductase subunit beta: L1F33_10780.
  Sinapyl alcohol <=> Syringyl lignin (R03919, EC 1.11.1.21). Catalysed by catalase-peroxidase: katG (L1F33_14260).
  L-Tyrosine <=> 3-(4-Hydroxyphenyl)pyruvate. L-Tyrosine + 2-Oxoglutarate <=> 3-(4-Hydroxyphenyl)pyruvate + L-Glutamate (R00734, EC 2.6.1.57, 2.6.1.9). Catalysed by histidinol-phosphate aminotransferase: hisC; aromatic-amino-acid transaminase: L1F33_00485.
  Coniferyl alcohol <=> Guaiacyl lignin (R02596, EC 1.11.1.21). Catalysed by catalase-peroxidase: katG.
  4-Coumaryl alcohol <=> p-Hydroxyphenyl lignin (R04007, EC 1.11.1.21). Catalysed by catalase-peroxidase: katG.
  all-trans-Neurosporene <=> beta-Zeacarotene (R04801, EC 5.5.1.19). Catalysed by lycopene beta-cyclase: crtY.
  Dimethylallyl diphosphate <=> tRNA containing 6-isopentenyladenosine. Dimethylallyl diphosphate + tRNA adenine <=> Diphosphate + tRNA containing 6-isopentenyladenosine (R01122, EC 2.5.1.75). Catalysed by tRNA dimethylallyltransferase: miaA (L1F33_10975).
  Dimethylallyl diphosphate <=> 1-Hydroxy-2-methyl-2-butenyl 4-diphosphate. Dimethylallyl diphosphate + 2 Oxidized ferredoxin + H2O <=> 1-Hydroxy-2-methyl-2-butenyl 4-diphosphate + 2 Reduced ferredoxin + 2 H+ (R08210, EC 1.17.7.4). Catalysed by 4-hydroxy-3-methylbut-2-en-1-yl diphosphate reductase: ispH.
  Isochorismate <=> Salicylate. Isochorismate <=> Salicylate + Pyruvate (R06602, EC 4.2.99.21). Catalysed by isochorismate pyruvate lyase: L1F33_11050.
  Diacetyl <=> (S)-Acetoin. Diacetyl + NADH + H+ <=> (S)-Acetoin + NAD+ (R09078, EC 1.1.1.304). Catalysed by meso-butanediol dehydrogenase / (S,S)-butanediol dehydrogenase / diacetyl reductase: L1F33_07000.
  L-Valine <=> 3-Methyl-2-oxobutanoic acid. L-Valine + H2O + NAD+ <=> 3-Methyl-2-oxobutanoic acid + Ammonia + NADH + H+ (R01434, EC 1.4.1.9). Catalysed by leucine dehydrogenase: L1F33_09895.
  L-Isoleucine <=> (S)-3-Methyl-2-oxopentanoic acid. L-Isoleucine + NAD+ + H2O <=> (S)-3-Methyl-2-oxopentanoic acid + Ammonia + NADH + H+ (R02196, EC 1.4.1.9). Catalysed by leucine dehydrogenase: L1F33_09895.
  2-Oxoglutarate <=> Succinyl-CoA. 2 Reduced ferredoxin + Succinyl-CoA + CO2 + 2 H+ <=> 2 Oxidized ferredoxin + 2-Oxoglutarate + CoA (R01197, EC 1.2.7.11, 1.2.7.3). Catalysed by 2-oxoglutarate/2-oxoacid ferredoxin oxidoreductase subunit alpha: L1F33_10775; 2-oxoglutarate/2-oxoacid ferredoxin oxidoreductase subunit beta: L1F33_10780.
  2-Oxoglutarate <=> Succinyl-CoA. 2-Oxoglutarate + CoA + NAD+ <=> Succinyl-CoA + CO2 + NADH + H+ (R08549, EC 1.2.1.105). Catalysed by 2-oxoglutarate dehydrogenase E1 component: L1F33_10065; dihydrolipoyl dehydrogenase: lpdA; 2-oxoglutarate dehydrogenase E2 component (dihydrolipoamide succinyltransferase): odhB (L1F33_10060).
  L-Glutamate <=> 2-Oxoglutarate. 2 L-Glutamate + NADP+ <=> L-Glutamine + 2-Oxoglutarate + NADPH + H+ (R00114, EC 1.4.1.13). Catalysed by glutamate synthase (NADPH) large chain: gltB (L1F33_02245); glutamate synthase (NADPH) small chain: L1F33_02250.
  L-Glutamate <=> L-Glutamyl 5-phosphate. ATP + L-Glutamate <=> ADP + L-Glutamyl 5-phosphate (R00239, EC 2.7.2.11). Catalysed by glutamate 5-kinase: proB (L1F33_06025), proB (L1F33_13205).
  L-Glutamate <=> N-Acetyl-L-glutamate. Acetyl-CoA + L-Glutamate <=> CoA + N-Acetyl-L-glutamate (R00259, EC 2.3.1.1). Catalysed by glutamate N-acetyltransferase / amino-acid N-acetyltransferase: argJ (L1F33_12915).
  N-Acetyl-L-glutamate <=> N-Acetyl-L-glutamate 5-phosphate. ATP + N-Acetyl-L-glutamate <=> ADP + N-Acetyl-L-glutamate 5-phosphate (R02649, EC 2.7.2.8). Catalysed by acetylglutamate kinase: argB (L1F33_04745).
  Uroporphyrinogen I <=> Coproporphyrinogen I. Uroporphyrinogen I <=> Coproporphyrinogen I + 4 CO2 (R04972, EC 4.1.1.37). Catalysed by uroporphyrinogen decarboxylase: hemE.
  Heme <=> Heme O. Heme + H2O + trans,trans-Farnesyl diphosphate <=> Heme O + Diphosphate (R07411, EC 2.5.1.141). Catalysed by heme o synthase: L1F33_09350.
  Heme O <=> Heme A. Heme O + H2O + 2 Acceptor <=> Heme A + 2 Reduced acceptor (R07412, EC 1.17.99.9). Catalysed by heme a synthase: L1F33_02850.
  3-Phospho-D-glycerate <=> 3-Phospho-D-glyceroyl phosphate. ATP + 3-Phospho-D-glycerate <=> ADP + 3-Phospho-D-glyceroyl phosphate (R01512, EC 2.7.2.3). Catalysed by phosphoglycerate kinase: L1F33_12450.
  3-Phospho-D-glycerate <=> 3-Phosphonooxypyruvate. 3-Phospho-D-glycerate + NAD+ <=> 3-Phosphonooxypyruvate + NADH + H+ (R01513, EC 1.1.1.95). Catalysed by D-3-phosphoglycerate dehydrogenase / 2-oxoglutarate reductase: serA (L1F33_06095).
  L-Serine <=> Pyruvate. L-Serine <=> Pyruvate + Ammonia (R00220, EC 4.3.1.17, 4.3.1.19). Catalysed by L-serine dehydratase: L1F33_04600; threonine dehydratase: L1F33_05780, L1F33_07595.
  L-Serine <=> O-Phospho-L-serine. O-Phospho-L-serine + H2O <=> L-Serine + Orthophosphate (R00582, EC 3.1.3.3). Catalysed by phosphoserine phosphatase: serB (L1F33_10980).
  O-Phospho-L-serine <=> 3-Phosphonooxypyruvate. O-Phospho-L-serine + 2-Oxoglutarate <=> 3-Phosphonooxypyruvate + L-Glutamate (R04173, EC 2.6.1.52). Catalysed by phosphoserine aminotransferase: L1F33_06090.
  L-Cystathionine <=> L-Homocysteine. L-Cystathionine + H2O <=> L-Homocysteine + Ammonia + Pyruvate (R01286, EC 4.4.1.13). Catalysed by cysteine-S-conjugate beta-lyase: metC (L1F33_06040).
  L-Homocysteine <=> L-Methionine. 5-Methyltetrahydrofolate + L-Homocysteine <=> Tetrahydrofolate + L-Methionine (R00946, EC 2.1.1.13). Catalysed by 5-methyltetrahydrofolate--homocysteine methyltransferase: metH (L1F33_13965), L1F33_13970.
  2-(2'-Methylthio)ethylmalic acid <=> 3-(2'-Methylthio)ethylmalic acid (R08620, EC 4.2.1.170). Catalysed by 3-isopropylmalate/(R)-2-methylmalate dehydratase large subunit: leuC.
  2-Oxo-5-methylthiopentanoic acid <=> Homomethionine. 2-Oxo-5-methylthiopentanoic acid + L-Amino acid <=> Homomethionine + 2-Oxo acid (R08622, EC 2.6.1.-). Catalysed by branched-chain amino acid aminotransferase: L1F33_13110.
  2-Phospho-D-glycerate <=> Phosphoenolpyruvate. 2-Phospho-D-glycerate <=> Phosphoenolpyruvate + H2O (R00658, EC 4.2.1.11). Catalysed by enolase 1/2/3: eno (L1F33_11160).
  2-Phospho-D-glycerate <=> 3-Phospho-D-glycerate (R01518, EC 5.4.2.11). Catalysed by 2,3-bisphosphoglycerate-dependent phosphoglycerate mutase: gpmA (L1F33_03700).
  Ammonia <=> L-Glutamine. L-Glutamine + H2O <=> L-Glutamate + Ammonia (R00256, EC 3.5.1.2, 6.3.5.5). Catalysed by carbamoyl-phosphate synthase large subunit: carB; carbamoyl-phosphate synthase small subunit: carA; phosphoribosylformylglycinamidine synthase subunit PurQ / glutaminase: purQ (L1F33_08805).
  L-Proline <=> (S)-1-Pyrroline-5-carboxylate. L-Proline + NAD+ <=> (S)-1-Pyrroline-5-carboxylate + NADH + H+ (R01248, EC 1.5.1.2). Catalysed by pyrroline-5-carboxylate reductase: proC (L1F33_13210).
  L-Proline <=> (S)-1-Pyrroline-5-carboxylate. L-Proline + NADP+ <=> (S)-1-Pyrroline-5-carboxylate + NADPH + H+ (R01251, EC 1.5.1.2). Catalysed by pyrroline-5-carboxylate reductase: proC.
  L-Proline <=> (S)-1-Pyrroline-5-carboxylate. L-Proline + Quinone <=> (S)-1-Pyrroline-5-carboxylate + Hydroquinone (R01253, EC 1.5.5.2). Catalysed by RHH-type transcriptional regulator, proline utilization regulon repressor / proline dehydrogenase / delta 1-pyrroline-5-carboxylate dehydrogenase: putA (L1F33_04820).
  ATP + Glycerol <=> ADP + sn-Glycerol 3-phosphate (R00847, EC 2.7.1.30). Catalysed by glycerol kinase: L1F33_05080.
  Links D-Glyceraldehyde and D-Glycerate. D-Glyceraldehyde + NAD+ + H2O <=> D-Glycerate + NADH + H+ (R01752, EC 1.2.1.3). Catalysed by aldehyde dehydrogenase (NAD+): L1F33_00200.
